One subsystem of Halomonas_M9 (EnuhBlaise/Halomonas-elongata-Genome-Scale-Model), a genome-scale metabolic model of an organism or community that the file does not name: 12 reactions and 9 genes.
The model file names no subsystems; reactions are grouped by the subsystem or pathway that their identifiers have in BiGG, VMH, KEGG or MetaCyc, so a group may be only a fragment of its pathway.

reaction | equation | compartment | EC | gene rule | PMID
Aldehyde dehydrogenase  propanal  NAD | H2O + Nicotinamide adenine dinucleotide + Propanal => 2 H+ + Nicotinamide adenine dinucleotide - reduced + Propionate (n-C3:0) | cytosol | - | fig_6666666_879901_peg_3013 | -
Aldehyde dehydrogenase  aminoacetaldehyde  NAD | H2O + Nicotinamide adenine dinucleotide + Aminoacetaldehyde => Glycine + H+ + Nicotinamide adenine dinucleotide - reduced | cytosol | - | fig_6666666_879901_peg_3013 | -
Aldehyde dehydrogenase  hexanal  NAD | H2O + Nicotinamide adenine dinucleotide + Hexanal => 2 H+ + Hexanoate (n-C6:0) + Nicotinamide adenine dinucleotide - reduced | cytosol | 1.2.1.3, 1.2.1.36, 1.2.1.48 | fig_6666666_879901_peg_3013 | -
Galactarate dehydratase | D Galactarate => H2O + 5 Dehydro 4 deoxy D glucarate | cytosol | 4.2.1.42 | fig_6666666_879901_peg_482 | -
5 dehydro 4 deoxyglucarate aldolase | 5 Dehydro 4 deoxy D glucarate => Pyruvate + 2 Hydroxy 3 oxopropanoate | cytosol | 4.1.2.20 | - | -
2 hydroxy 3 oxopropionate reductase  NAD | (R)-Glycerate + Nicotinamide adenine dinucleotide <=> H+ + Nicotinamide adenine dinucleotide - reduced + 2 Hydroxy 3 oxopropanoate | cytosol | 1.1.1, 1.1.1.60 | fig_6666666_879901_peg_3514 | -
Glucarate dehydratase | D-Glucarate => H2O + 5 Dehydro 4 deoxy D glucarate | cytosol | 4.2.1.40 | fig_6666666_879901_peg_483 | -
Inositol catabolic reactions  lumped | ATP + 2-Inosose => ADP + Dihydroxyacetone phosphate + 2 H+ + Malonate semialdehyde | cytosol | - | fig_6666666_879901_peg_3074 and fig_6666666_879901_peg_3082 and fig_6666666_879901_peg_3083 | -
Alpha N arabinofuranosidase | 3 H2O + Alpha L Arabinan => 3 L-Arabinose | extracellular space | - | fig_6666666_879901_peg_1071 | -
Maltodextrin glucosidase  dextrin | 2 H2O + Dextrin => 2 D-Glucose | cytosol | - | fig_6666666_879901_peg_2649 | -
Salicin 6 phosphate glucohydrolase | H2O + Salicin 6-phosphate => D-Glucose 6-phosphate + 2 Hydroxymethyl phenol | cytosol | 3.2.1.86 | - | -
Succinate dehydrogenase | Flavin adenine dinucleotide reduced [cytosol] + 2 H+ [extracellular space] + Menaquinone 7 [cytosol] => Flavin adenine dinucleotide oxidized [cytosol] + 2 H+ [cytosol] + Menaquinol 7 [cytosol] | several | - | - | -

Genes: fig_6666666_879901_peg_3013, fig_6666666_879901_peg_482, fig_6666666_879901_peg_483, fig_6666666_879901_peg_3514, fig_6666666_879901_peg_3074, fig_6666666_879901_peg_3082, fig_6666666_879901_peg_3083, fig_6666666_879901_peg_1071, fig_6666666_879901_peg_2649

Subsystem: Carbohydrates and related molecules